Peptidoglycan biosynthesis in Campylobacter jejuni subsp. jejuni
Subsystem of Campylobacter jejuni subsp. jejuni 84-25 (ModelSEED/ProjectNotebooks), a genome-scale metabolic model of Campylobacter jejuni subsp. jejuni. It holds 6 reactions and 4 genes.
The model file names no subsystems; reactions are grouped by the subsystem or pathway that their identifiers have in BiGG, VMH, KEGG or MetaCyc, so a group may be only a fragment of its pathway.

1. Undecaprenyl-diphosphate phosphohydrolase, EC 3.6.1.27
   Bactoprenyl diphosphate + H2O -> Undecaprenylphosphate + Phosphate + H+  (cytosol)
   Genes: peg_358

2. UDPMurAc(oyl-L-Ala-D-gamma-Glu-L-Lys-D-Ala-D-Ala):undecaprenyl-, EC 2.7.8.13
   Undecaprenylphosphate + UDP-N-acetylmuramoyl-L-alanyl-D-glutamyl-6-carboxy-L-lysyl-D-alanyl- D-alanine <-> UMP + Undecaprenyl-diphospho-N-acetylmuramoyl-L-alanyl-D-glutamyl-meso-2-6-diaminopimeloyl-D-alanyl-D-alanine  (cytosol)
   Genes: peg_1746

3. UDPMurAc(oyl-L-Ala-D-gamma-Glu-L-Lys-D-Ala-D-Ala):undecaprenyl-, EC 2.7.8.13
   Undecaprenylphosphate + UDPMurAc(oyl-L-Ala-D-gamma-Glu-L-Lys-D-Ala-D-Ala) <-> UMP + MurAc(oyl-L-Ala-D-gamma-Glu-L-Lys-D-Ala-D-Ala)-diphospho- undecaprenol  (cytosol)
   Genes: peg_1746

4. UDP-N-acetylglucosamine-N-acetylmuramyl-(pentapeptide)pyrophosphoryl-undecaprenol N-acetylglucosamine transferase, EC 2.4.1.227
   UDP-N-acetylglucosamine + MurAc(oyl-L-Ala-D-gamma-Glu-L-Lys-D-Ala-D-Ala)-diphospho- undecaprenol <-> Undecaprenyl-diphospho-N-acetylmuramoyl-(N-acetylglucosamine)-L-alanyl-gamma-D-glutamyl-L-lysyl-D-alanyl-D-alanine + UDP  (cytosol)
   Genes: peg_1355

5. Undecaprenyl-diphospho-N-acetylmuramoyl-(N-acetylglucosamine)-, EC 6.3.5.-
   Undecaprenyl-diphospho-N-acetylmuramoyl-(N-acetylglucosamine)-L-alanyl-gamma-D-glutamyl-L-lysyl-D-alanyl-D-alanine + NH3 + ATP -> Undecaprenyl-diphospho-N-acetylmuramoyl-(N-acetylglucosamine)-L-alanyl-D-isoglutaminyl-L-lysyl-D-alanyl-D-alanine + ADP + Phosphate + H+  (cytosol)
   Genes: peg_1448

6. UDP-N-acetylglucosamine-N-acetylmuramyl-(pentapeptide)pyrophosphoryl-undecaprenol N-acetylglucosamine transferase, EC 2.4.1.227
   UDP-N-acetylglucosamine + Undecaprenyl-diphospho-N-acetylmuramoyl-L-alanyl-D-glutamyl-meso-2-6-diaminopimeloyl-D-alanyl-D-alanine <-> Undecaprenyl-diphospho-N-acetylmuramoyl--N-acetylglucosamine-L-ala-D-glu-meso-2-6-diaminopimeloyl-D-ala-D-ala + UDP  (cytosol)
   Genes: peg_1355

Genes: peg_1355, peg_1448, peg_358, peg_1746